Lipopolysaccharide Biosynthesis / Recycling in Pseudomonas aeruginosa PAO1
Subsystem of model (cdalldorf/coralme), a genome-scale metabolic model of Pseudomonas aeruginosa PAO1. It holds 14 reactions and 16 genes.
The model file names no subsystems; reactions are grouped by the subsystem or pathway that their identifiers have in BiGG, VMH, KEGG or MetaCyc, so a group may be only a fragment of its pathway.

reaction | equation | compartment | EC | gene rule | PMID
S7PI: Sedoheptulose 7-phosphate isomerase | Sedoheptulose 7-phosphate -> D-Glycero-D-manno-heptose 7-phosphate | cytosol | 5.3.1.28 | PA4425 | -
GMHEPK: D-glycero-D-manno-heptose 7-phosphate kinase | ATP + D-Glycero-D-manno-heptose 7-phosphate -> ADP + D-Glycero-D-manno-heptose 1,7-bisphosphate + H+ | cytosol | 2.7.1.167, 2.7.7.70 | rfaE [PA4996] | -
GMHEPPA: D-glycero-D-manno-heptose 1,7-bisphosphate phosphatase | D-Glycero-D-manno-heptose 1,7-bisphosphate + H2O -> D-Glycero-D-manno-heptose 1-phosphate + Phosphate | cytosol | 3.1.3.82, 3.1.3.83 | PA0006 | -
GMHEPAT: D-glycero-D-manno-hepose 1-phosphate adenyltransferase | ATP + D-Glycero-D-manno-heptose 1-phosphate + H+ -> ADP-D-glycero-D-manno-heptose + Diphosphate | cytosol | 2.7.7.70, 2.7.1.167 | rfaE [PA4996] | -
AGMHE: ADP-D-glycero-D-manno-heptose epimerase | ADP-D-glycero-D-manno-heptose -> ADP-L-glycero-D-manno-heptose | cytosol | 5.1.3.20 | rfaD [PA3337] | -
UDCPPtppi: Undecaprenyl phosphate transport (cytoplasm to periplasm) | Undecaprenyl phosphate [periplasm] -> Undecaprenyl phosphate [cytosol] | several | - | - | -
UHGADA: UDP-3-O-acetylglucosamine deacetylase | PA_u3aga + H2O -> UDP-3-O-(3-hydroxytetradecanoyl)-D-glucosamine + Acetate | cytosol | 3.5.1.108 | lpxC [PA4406] | -
U23GAAT: UDP-3-O-(3-hydroxymyristoyl)glucosamine acyltransferase | (R)-3-Hydroxytetradecanoyl-[acyl-carrier protein] + UDP-3-O-(3-hydroxytetradecanoyl)-D-glucosamine -> Acyl carrier protein + UDP-2,3-bis(3-hydroxytetradecanoyl)glucosamine + H+ | cytosol | 2.3.1.191 | lpxD [PA3646] | -
LPADSS: Lipid A disaccaride synthase | 2,3-Bis(3-hydroxytetradecanoyl)-beta-D-glucosaminyl 1-phosphate + UDP-2,3-bis(3-hydroxytetradecanoyl)glucosamine -> Lipid A Disaccharide + H+ + UDP | cytosol | 2.4.1.182 | lpxB [PA3643] | -
USHD: UDP-sugar hydrolase | UDP-2,3-bis(3-hydroxytetradecanoyl)glucosamine + H2O -> 2,3-Bis(3-hydroxytetradecanoyl)-beta-D-glucosaminyl 1-phosphate + 2 H+ + UMP | cytosol | 3.6.1.54 | PA1792 | -
KDOPS: 3-deoxy -D-manno-octulosonic -acid 8-phosphate synthase | D-Arabinose 5-phosphate + H2O + Phosphoenolpyruvate -> 3-Deoxy-D-manno-octulosonate 8-phosphate + Phosphate | cytosol | 2.5.1.55 | kdsA [PA3636] | -
KDOPP: 3-deoxy-manno-octulosonate-8-phosphatase | H2O + 3-Deoxy-D-manno-octulosonate 8-phosphate -> 3-Deoxy-D-manno-2-octulosonate + Phosphate | cytosol | 3.1.3.45 | PA4458 | -
KDOCT2: 3-deoxy-manno-octulosonate cytidylyltransferase | CTP + 3-Deoxy-D-manno-2-octulosonate -> CMP-3-deoxy-D-manno-octulosonate + Diphosphate | cytosol | 2.7.7.38 | kdsB [PA2979] | -
K2L4Aabctex: KDO(2)-lipid IV A transport via ABC system (periplasm to extracellular) | Pseudomonas aeruginosa KDO2-lipidA [periplasm] + ATP [cytosol] + H2O [cytosol] -> Pseudomonas aeruginosa KDO2-lipidA [extracellular space] + ADP [cytosol] + H+ [cytosol] + Phosphate [cytosol] | several | 3.6.3.- | PA3827 and PA3828 and PA4461 and PA4460 and ostA [PA0595] | -

Genes: rfaD, rfaE, PA0006, lpxB, PA4425, lpxD, lpxC, PA1792, kdsA, PA4458, kdsB, PA3827, PA3828, PA4461, PA4460, ostA